Exchange and demand reactions in Parafrankia sp. EUN1f
Subsystem of 102897.3_CoreModel (segrelab/GEM-utilities), a genome-scale metabolic model of Parafrankia sp. EUN1f. It holds 22 reactions.

Boundary reactions, extracellular space, both ways: Ubiquinone-8; Na+; Cytochrome-C-ox; D-Glucose; Cu2+; Ethanol; H+; H2O; O2; Propionate; CO2; Menaquinol 8; Butyrate; BDOH; Menaquinone 8; Ubiquinol-8; Phosphate; Cytochrome-C-red; Acetate; Nitrite; Nitrate.

Boundary reactions, cytosol, leaves the system: Biomass.